Alcanivorax-pacificus (paromita98/RECONSTRUCTION-OF-GENOME-SCALE-METABOLIC-MODEL): propanoyl-CoA degradation II
Organism: Isoalcanivorax pacificus
15 reactions and 7 genes.

1. 3-Hydroxypropionyl-CoA hydro-lyase, EC 4.2.1.17
   3-Hydroxypropanoyl-CoA <=> H2O + Acrylyl-CoA  (cytosol)
   Genes: NZ_CP004387_1_2463094_2461097 or NZ_CP004387_1_2848754_2850901

2. rxn02260, EC 3.1.2.4
   H2O + 3-Hydroxypropanoyl-CoA => 2 H+ + CoA + Hydracrylic acid  (cytosol)
   Genes: NZ_CP004387_1_2837031_2835940

3. 3-hydroxypropanoate:NAD+ oxidoreductase, EC 1.1.1.59
   NAD + Hydracrylic acid <=> H+ + NADH + 3-Oxopropanoate  (cytosol)
   Genes: NZ_CP004387_1_2574997_2573390 or NZ_CP004387_1_913642_912062

4. 3-Oxopropanoate:NAD+ oxidoreductase (decarboxylating, CoA-acetylating), EC 1.2.1.18
   NAD + CoA + 3-Oxopropanoate => CO2 + NADH + Acetyl-CoA  (cytosol)
   Genes: NZ_CP004387_1_2840663_2839191

5. 3-Oxopropanoate:NADP+ oxidoreductase (decarboxylating, CoA-acetylating), EC 1.2.1.18
   NADP + CoA + 3-Oxopropanoate => CO2 + NADPH + Acetyl-CoA  (cytosol)
   Genes: NZ_CP004387_1_2840663_2839191

6. 3-oxopropanoate:NADP+ oxidoreductase (CoA-malonylating), EC 1.2.1.18
   NADP + CoA + 3-Oxopropanoate <=> H+ + NADPH + Malonyl-CoA  (cytosol)
   Genes: NZ_CP004387_1_2840663_2839191

7. rxn02261, EC 3.1.2.4
   H2O + 3-Hydroxypropanoyl-CoA => 2 H+ + CoA + Hydracrylic acid  (cytosol)
   Genes: NZ_CP004387_1_2837031_2835940

8. 3-Hydroxy-2-methylpropanoyl-CoA hydrolase, EC 3.1.2.4
   H2O + 3-Hydroxyisobutyryl-CoA => 2 H+ + CoA + 3-Hydroxyisobutyrate  (cytosol)
   Genes: NZ_CP004387_1_2837031_2835940

9. (S)-3-Hydroxyisobutyryl-CoA hydrolase, EC 3.1.2.4
   H2O + (S)-3-Hydroxyisobutyryl-CoA => H+ + CoA + 3-Hydroxyisobutyrate  (cytosol)
   Genes: NZ_CP004387_1_2837031_2835940

10. acyl-CoA oxidase (octadecanoyl-CoA), peroxisomal, EC 1.3.3.6
   H+ + O2 + strcoa => H2O2 + (2E)-Octadecenoyl-CoA  (cytosol)
   Genes: NZ_CP004387_1_1620354_1621511

11. acyl-CoA oxidase (hexadecanoyl-CoA), peroxisomal, EC 1.3.3.6
   O2 + Palmitoyl-CoA => H2O2 + (2E)-Hexadecenoyl-CoA  (cytosol)
   Genes: NZ_CP004387_1_1620354_1621511

12. acyl-CoA oxidase, EC 1.3.3.6
   O2 + Myristoyl-CoA => H2O2 + (2E)-Tetradecenoyl-CoA  (cytosol)
   Genes: NZ_CP004387_1_1620354_1621511

13. acyl-CoA oxidase (dodecanoyl-CoA), peroxisomal, EC 1.3.3.6
   O2 + Lauroyl-CoA => H2O2 + (2E)-Dodecenoyl-CoA  (cytosol)
   Genes: NZ_CP004387_1_1620354_1621511

14. acyl-CoA oxidase (decanoyl-CoA), peroxisomal, EC 1.3.3.6
   O2 + Decanoyl-CoA => H2O2 + (2E)-Decenoyl-CoA  (cytosol)
   Genes: NZ_CP004387_1_1620354_1621511

15. 3-Hydroxy-2-methylpropanoyl-CoA hydrolase, EC 3.1.2.4
   H2O + 3-Hydroxyisobutyryl-CoA => 2 H+ + CoA + (2R)-3-hydroxy-2-methylpropanoate  (cytosol)
   Genes: NZ_CP004387_1_2837031_2835940

Genes: NZ_CP004387_1_2840663_2839191, NZ_CP004387_1_2574997_2573390, NZ_CP004387_1_913642_912062, NZ_CP004387_1_2463094_2461097, NZ_CP004387_1_2848754_2850901, NZ_CP004387_1_2837031_2835940, NZ_CP004387_1_1620354_1621511